agita_genomic (mishakula-group/Dechloromonas_agitata_GSM): 4-oxopentanoate degradation
Organism: an organism or community that the file does not name
29 reactions and 9 genes.

1. 3_Hydroxybutyryl_CoA_reductase, EC 1.1.1.36
   NAD-c0 + M_3_Hydroxybutyryl_CoA <=> 2 H+-c0 + NADH-c0 + Acetoacetyl-CoA-c0  (cytosol)
   Genes: NZ_KI912532_1_2270378_2272243

2. Acetyl-CoA:acetyl-CoA C-acetyltransferase, EC 2.3.1.9, 2.3.1.16
   2 Acetyl-CoA-c0 <=> CoA-c0 + Acetoacetyl-CoA-c0  (cytosol)
   Genes: NZ_KI912532_1_2087574_2088746 or NZ_KI912532_1_2268105_2269373 or NZ_KI912532_1_2276265_2277458 or NZ_KI912532_1_265185_263995 or NZ_KI912532_1_784448_785629

3. (R)-3-Hydroxybutanoyl-CoA:NADP+ oxidoreductase, EC 1.1.1.36
   H+-c0 + NADPH-c0 + Acetoacetyl-CoA-c0 => NADP-c0 + (R)-3-Hydroxybutanoyl-CoA  (cytosol)
   Genes: NZ_KI912532_1_2270378_2272243

4. (3R)-3-Hydroxyacyl-CoA:NADP+ oxidoreductase, EC 1.1.1.36
   NADP-c0 + (R)-3-Hydroxyacyl-CoA <=> H+-c0 + NADPH-c0 + 3-Oxoacyl-CoA-c0  (cytosol)
   Genes: NZ_KI912532_1_2270378_2272243

5. Acyl-CoA:acetyl-CoA C-acyltransferase, EC 2.3.1.16
   Acetyl-CoA-c0 + Acyl-CoA-c0 <=> CoA-c0 + 3-Oxoacyl-CoA-c0  (cytosol)
   Genes: NZ_KI912532_1_2268105_2269373

6. Succinyl-CoA:acetyl-CoA C-acyltransferase, EC 2.3.1.16
   CoA-c0 + 3-Oxoadipyl-CoA-c0 => Acetyl-CoA-c0 + Succinyl-CoA-c0  (cytosol)
   Genes: NZ_KI912532_1_2268105_2269373

7. acetyl-CoA:propanoyl-CoA 2-C-acetyltransferase, EC 2.3.1.16
   Acetyl-CoA-c0 + Propionyl-CoA-c0 <=> CoA-c0 + 2-Methylacetoacetyl-CoA-c0  (cytosol)
   Genes: NZ_KI912532_1_2268105_2269373

8. Butanoate:CoA ligase (AMP-forming), EC 6.2.1.3
   ATP-c0 + CoA-c0 + Butyrate => PPi-c0 + H+-c0 + AMP-c0 + Butyryl-CoA-c0  (cytosol)
   Genes: NZ_KI912532_1_2278586_2280244 or NZ_KI912532_1_615450_613840

9. butanoyl-CoA:acetyl-CoA C-butanoyltransferase, EC 2.3.1.16
   Acetyl-CoA-c0 + Butyryl-CoA-c0 <=> CoA-c0 + 3-Oxohexanoyl-CoA-c0  (cytosol)
   Genes: NZ_KI912532_1_2268105_2269373

10. (3R)-3-Hydroxyacyl-CoA:NADP+ oxidoreductase, EC 1.1.1.36
   H+-c0 + NADPH-c0 + 3-Oxohexanoyl-CoA-c0 <=> NADP-c0 + (R)-Hydroxyhexanoyl-CoA-c0  (cytosol)
   Genes: NZ_KI912532_1_2270378_2272243

11. (3R)-3-Hydroxyacyl-CoA:NADP+ oxidoreductase, EC 1.1.1.36
   H+-c0 + NADPH-c0 + 3-Oxodecanoyl-CoA-c0 <=> NADP-c0 + (R)-Hydroxydecanoyl-CoA-c0  (cytosol)
   Genes: NZ_KI912532_1_2270378_2272243

12. (R)-Hydroxyacyl-CoA:NADP oxidoreductase, EC 1.1.1.36
   H+-c0 + NADPH-c0 + 3-Oxododecanoyl-CoA-c0 <=> NADP-c0 + (R)-3-Hydroxydodecanoyl-CoA-c0  (cytosol)
   Genes: NZ_KI912532_1_2270378_2272243

13. (3R)-3-Hydroxyacyl-CoA:NADP+ oxidoreductase, EC 1.1.1.36
   H+-c0 + NADPH-c0 + 3-Oxotetradecanoyl-CoA-c0 <=> NADP-c0 + (R)-3-hydroxytetradecanoyl-coa-c0  (cytosol)
   Genes: NZ_KI912532_1_2270378_2272243

14. (3R)-3-Hydroxyacyl-CoA:NADP+ oxidoreductase, EC 1.1.1.36
   H+-c0 + NADPH-c0 + 3-Oxooctanoyl-CoA-c0 <=> NADP-c0 + (R)-Hydroxyoctanoyl-CoA-c0  (cytosol)
   Genes: NZ_KI912532_1_2270378_2272243

15. Octanoyl-CoA:acetyl-CoA C-acyltransferase, EC 2.3.1.16
   Acetyl-CoA-c0 + Octanoyl-CoA-c0 <=> CoA-c0 + 3-Oxodecanoyl-CoA-c0  (cytosol)
   Genes: NZ_KI912532_1_2268105_2269373

16. myristoyl-CoA:acetylCoA C-myristoyltransferase, EC 2.3.1.16
   Acetyl-CoA-c0 + Myristoyl-CoA-c0 <=> CoA-c0 + 3-Oxopalmitoyl-CoA-c0  (cytosol)
   Genes: NZ_KI912532_1_2268105_2269373

17. Decanoyl-CoA:acetyl-CoA C-acyltransferase, EC 2.3.1.16
   Acetyl-CoA-c0 + Decanoyl-CoA-c0 <=> CoA-c0 + 3-Oxododecanoyl-CoA-c0  (cytosol)
   Genes: NZ_KI912532_1_2268105_2269373

18. Hexanoyl-CoA:acetyl-CoA C-acyltransferase, EC 2.3.1.16
   Acetyl-CoA-c0 + Hexanoyl-CoA <=> CoA-c0 + 3-Oxooctanoyl-CoA-c0  (cytosol)
   Genes: NZ_KI912532_1_2268105_2269373

19. rxn03796, EC 2.3.1.16
   CoA-c0 + Benzoyl acetyl-CoA <=> H+-c0 + Acetyl-CoA-c0 + Benzoyl-CoA-c0  (cytosol)
   Genes: NZ_KI912532_1_2268105_2269373

20. Lauroyl-CoA:acetyl-CoA C-acyltransferase, EC 2.3.1.16
   Acetyl-CoA-c0 + Lauroyl-CoA-c0 <=> CoA-c0 + 3-Oxotetradecanoyl-CoA-c0  (cytosol)
   Genes: NZ_KI912532_1_2268105_2269373

21. rxn07681, EC 2.3.1.16
   Acetyl-CoA-c0 + OPC6-CoA <=> CoA-c0 + 3-Oxo-OPC8-CoA  (cytosol)
   Genes: NZ_KI912532_1_2268105_2269373

22. rxn07685, EC 2.3.1.16
   Acetyl-CoA-c0 + OPC4-CoA <=> CoA-c0 + 3-Oxo-OPC6-CoA  (cytosol)
   Genes: NZ_KI912532_1_2268105_2269373

23. rxn07689, EC 2.3.1.16
   Acetyl-CoA-c0 + (+)-7-Isojasmonic acid CoA <=> CoA-c0 + 3-Oxo-OPC4-CoA  (cytosol)
   Genes: NZ_KI912532_1_2268105_2269373

24. rxn07727, EC 2.3.1.16
   Acetyl-CoA-c0 + (4Z,7Z,10Z,13Z,16Z,19Z)-Docosahexaenoyl-CoA <=> CoA-c0 + (6Z,9Z,12Z,15Z,18Z,21Z)-3-Oxotetracosahexa-6,9,12,15,18,21-enoyl-CoA  (cytosol)
   Genes: NZ_KI912532_1_2268105_2269373

25. rxn07743, EC 2.3.1.16
   Acetyl-CoA-c0 + (4Z,7Z,10Z,13Z,16Z)-Docosapentaenoyl-CoA <=> CoA-c0 + (6Z,9Z,12Z,15Z,18Z)-3-Oxotetracosapenta-6,9,12,15,18-enoyl-CoA  (cytosol)
   Genes: NZ_KI912532_1_2268105_2269373

26. 7-methyl-3-oxo-6-octenoyl-CoA:acetyl-CoA C-acyltransferase, EC 2.3.1.16
   CoA-c0 + 7-Methyl-3-oxo-6-octenoyl-CoA <=> Acetyl-CoA-c0 + 5-Methylhex-4-enoyl-CoA  (cytosol)
   Genes: NZ_KI912532_1_2268105_2269373

27. 3-methylcrotonyl-CoA:acetyl-CoA C-acyltransferase, EC 2.3.1.16
   CoA-c0 + 5-Methyl-3-oxo-4-hexenoyl-CoA <=> H+-c0 + Acetyl-CoA-c0 + Dimethylacryloyl-CoA-c0  (cytosol)
   Genes: NZ_KI912532_1_2268105_2269373

28. (S)-3-Hydroxybutanoyl-CoA:NADP+ oxidoreductase, EC 1.1.1.36
   2 H+-c0 + NADPH-c0 + Acetoacetyl-CoA-c0 => NADP-c0 + 3-Hydroxybutanoyl-CoA  (cytosol)
   Genes: NZ_KI912532_1_2270378_2272243 or NZ_KI912532_1_268510_267038

29. 3-ketoacyl-CoA thiolase, EC 2.3.1.16
   CoA-c0 + 3-Oxostearoyl-CoA-c0 => H+-c0 + Acetyl-CoA-c0 + Palmitoyl-CoA-c0  (cytosol)
   Genes: NZ_KI912532_1_2268105_2269373